One subsystem of GCF_027691005.1 (pascalaldo/bigg_models_data), a genome-scale metabolic model of an organism or community that the file does not name: 3 reactions and 5 genes.
The model file names no subsystems; reactions are grouped by the subsystem or pathway that their identifiers have in BiGG, VMH, KEGG or MetaCyc, so a group may be only a fragment of its pathway.

reaction | equation | compartment | EC | gene rule | PMID
Deamino-NAD+ nucleotidohydrolase | Deamino-NAD+ + H2O => AMP + 2 H+ + Nicotinate D-ribonucleotide | cytosol | 3.6.1.22, 3.6.1.9 | CLOINNGCF_027691005_18580 | -
Nicotinate-mononucleotide adenylyltransferase | ATP + Deamino-NAD+ + L-Glutamine + H2O => AMP + L-Glutamate + H+ + Nicotinamide adenine dinucleotide + Diphosphate | cytosol | 6.3.5.1 | CLOINNGCF_027691005_10445 or CLOINNGCF_027691005_10685 | -
Purine nucleoside phosphorylase | Phosphate + N Ribosylnicotinamide <=> H+ + Nicotinamide + Alpha-D-Ribose 1-phosphate | cytosol | 2.4.2.1 | CLOINNGCF_027691005_12765 or CLOINNGCF_027691005_13700 | -

Subsystem: NAD Metabolism